One subsystem of Escherichia coli str. K-12 substr. MG1655 (jmcamza/biotech-strains-gems), a genome-scale metabolic model of Escherichia coli: 4 reactions and 9 genes.
The model file names no subsystems; reactions are grouped by the subsystem or pathway that their identifiers have in BiGG, VMH, KEGG or MetaCyc, so a group may be only a fragment of its pathway.

reaction | equation | compartment | EC | gene rule | PMID
NAD:FAD oxidoreductase | Flavin adenine dinucleotide reduced + 2 Nicotinamide adenine dinucleotide + Ferredoxin (reduced form 4:2) <=> Flavin adenine dinucleotide oxidized + 2 Nicotinamide adenine dinucleotide - reduced + Ferredoxin (oxidized form 4:2) | cytosol | - | NP_414583.2 and NP_414584.1 | -
Cytochrome b Cytochrome c electron transfer | Ferrocytochrome c C42H53FeN8O6S2 + Ferricytochrome c <=> Ferricytochrome b + Ferrocytochrome C | cytosol | - | NP_417975.1 | -
Cytochrome b Menaquinone oxidoreductase | Menaquinol 8 [cytosol] + 2 Ferricytochrome b [cytosol] => Menaquinone 8 [cytosol] + 2 H+ [periplasm] + 2 Ferrocytochrome c C42H53FeN8O6S2 [cytosol] | several | - | NP_416185.1 | -
Hydrogenase (menaquinone8: 2 protons) | 2 H+ [cytosol] + H2 [cytosol] + Menaquinone 8 [cytosol] => Menaquinol 8 [cytosol] + 2 H+ [extracellular space] | several | - | (NP_417468.1 and NP_417471.1) or (NP_415491.1 and NP_415492.1 and NP_415493.1) | -

Genes: NP_417975.1, NP_416185.1, NP_417468.1, NP_417471.1, NP_415491.1, NP_415492.1, NP_415493.1, NP_414583.2, NP_414584.1

Subsystem: Energy Metabolism